One subsystem of iABA974 (AzizBenA/iABA974_SoF1_GEM), a genome-scale metabolic model of an organism or community that the file does not name: 6 reactions and 7 genes.
The model file names no subsystems; reactions are grouped by the subsystem or pathway that their identifiers have in BiGG, VMH, KEGG or MetaCyc, so a group may be only a fragment of its pathway.

- 3-Hydroxypropanal + H+ + NADH ⇌ 1,3-Propanediol + NAD+ in the cytosol. 1,3-propanediol dehydrogenase (EC 1.1.1.202), encoded by AAFOLC_10300.
- Myo-Inositol + NAD+ → 2-Inosose + H+ + NADH in the cytosol. Inositol 2-dehydrogenase (EC 1.1.1.18), encoded by AAFOLC_06480.
- Acetoacetate + Succinyl-CoA ⇌ Acetoacetyl-CoA + Succinate in the cytosol. 3-oxoacid CoA-transferase (Succinyl-CoA: acetoacetate) (EC 2.8.3.5), encoded by AAFOLC_03745 or AAFOLC_20945 or (AAFOLC_03745 and AAFOLC_03750).
- ATP + Phosphate + Pyruvate → AMP + H+ + Phosphoenolpyruvate + Diphosphate in the cytosol. Pyruvate,phosphate dikinase. (EC 2.7.9.1), encoded by AAFOLC_20395.
- Vinylacetyl-CoA ⇌ Crotonoyl-CoA in the cytosol. Vinylacetyl-CoA Delta-isomerase (EC 5.3.3.3), no gene assigned.
- CO2 + H2O + D-Ribulose 1,5-bisphosphate ⇌ 2 3-Phospho-D-glycerate + 2 H+ in the cytosol. Ribulose-bisphosphate carboxylase (EC 4.1.1.39), encoded by AAFOLC_04170.

Subsystem: Central Metabolism